A KEGG organism pathway
Organism: Lactococcus lactis subsp. lactis KLDS 4.0325 (Prokaryotes > Bacteria > Bacilli > Lactococcus)
Derived from the reference map by orthology, which does not show that the pathway is active here.

Genes:
* P620_13185: aspartate/glutamate racemase family protein [K01779; EC 5.1.1.13]

This pathway is Nonribosomal peptide structures - Lactococcus lactis subsp. lactis KLDS 4.0325.
KEGG pathway lld01054
Class: Metabolism > Metabolism of terpenoids and polyketides
